KBase model GCF_000299455.1, a genome-scale metabolic model of Escherichia coli O104:H4 str. 2011C-3493: subsystems with one or two reactions
The model file names no subsystems; reactions are grouped by the subsystem or pathway that their identifiers have in BiGG, VMH, KEGG or MetaCyc, so a group may be only a fragment of its pathway.

Biosynthesis of siderophore group nonribosomal peptides
1. Isochorismate pyruvate-hydrolase (rxn02177_c0), EC 3.3.2.1
   H2O + Isochorismate => Pyruvate + 2,3-Dihydroxy-2,3-dihydrobenzoate  (cytosol)
   Genes: O3K_18615
2. 2,3-dihydro-2,3-dihydroxybenzoate:NAD+ oxidoreductase (rxn01094_c0), EC 1.3.1.28
   NAD + 2,3-Dihydroxy-2,3-dihydrobenzoate => NADH + H+ + 2,3-Dihydroxybenzoate  (cytosol)
   Genes: O3K_18610

Cysteine Metabolism
1. Sulfate adenyltransferase (rxn09240_c0)
   H2O + ATP + GTP + Sulfate <=> Phosphate + PPi + GDP + H+ + APS  (cytosol)
   Genes: O3K_05775 and O3K_05770
2. O3-acetyl-L-serine:thiosulfate 2-amino-2-carboxyethyltransferase (reducing, L-cysteine-forming) (rxn05733_c0), EC 2.5.1.47, 2.5.1.49
   H2S2O3 + O-Acetyl-L-serine + trdrd => Acetate + H+ + Sulfite + L-Cysteine + trdox  (cytosol)
   Genes: O3K_07330

S-adenosyl-L-methionine cycle I
1. S-ribosylhomocysteine lyase (rxn05958_c0), EC 4.4.1.21
   S-Ribosylhomocysteine => Homocysteine + 4-5-dihydroxy-2-3-pentanedione  (cytosol)
   Genes: O3K_06120

glycerol-3-phosphate to cytochrome bo oxidase electron transfer
1. sn-glycerol 3-phosphate:ubiquinone-8 oxidoreductase (rxn08556_c0), EC 1.1.5.3, 1.1.99.5
   Glycerol-3-phosphate + Ubiquinone-8 => Glycerone-phosphate + Ubiquinol-8  (cytosol)
   Genes: O3K_01935 or (O3K_08265 and O3K_08270)
2. anaerobic glycerol-3-phosphate dehydrogenase (rxn08558_c0), EC 1.1.5.3, 1.1.99.5
   Glycerol-3-phosphate + 2-Demethylmenaquinone 8 => Glycerone-phosphate + 2-Demethylmenaquinol 8  (cytosol)
   Genes: O3K_01935 or (O3K_08270 and O3K_08265)

superpathway of (Kdo)2-lipid A biosynthesis
1. D-arabinose-5-phosphate aldose-ketose-isomerase (rxn01117_c0), EC 5.3.1.13
   D-Arabinose5-phosphate <=> D-Ribulose5-phosphate  (cytosol)
   Genes: O3K_02955

(aminomethyl)phosphonate degradation
1. diphosphate phosphohydrolase (rxn00001_c0), EC 3.6.1.1
   H2O + PPi => 2 Phosphate + H+  (cytosol)
   Genes: O3K_22505

Lipid A-core biosynthesis (E. coli K-12)
1. heptosyltransferase I (LPS core synthesis) (rxn08710_c0), EC 2.4.-.-
   3 H+ + kdo2-lipid a + ADP-L-glycero-D-manno-heptose <=> ADP + heptosyl-kdo2-lipidA  (cytosol)
   Genes: O3K_00720
2. heptosyltransferase II (LPS core synthesis) (rxn08711_c0), EC 2.-.-.-
   ADP-L-glycero-D-manno-heptose + heptosyl-kdo2-lipidA <=> ADP + heptosyl-heptosyl-kdo2-lipidA  (cytosol)
   Genes: O3K_00725

spermine and spermidine degradation I
1. Spermidine acetyltransferase (rxn09264_c0), EC 2.3.1.57
   Acetyl-CoA + Spermidine => CoA + H+ + N1-Acetylspermidine  (cytosol)
   Genes: O3K_12700

Inositol phosphate metabolism
1. 1D-myo-Inositol 1-phosphate phosphohydrolase (rxn00881_c0), EC 3.1.3.25
   H2O + Inositol 1-phosphate => Phosphate + L-Inositol  (cytosol)
   Genes: O3K_06750
2. 1D-myo-Inositol 4-phosphate phosphohydrolase (rxn00882_c0), EC 3.1.3.25
   H2O + Inositol 4-phosphate => Phosphate + L-Inositol  (cytosol)
   Genes: O3K_06750

Purine and Pyrimidine Biosynthesis
1. dihydroorotic acid (menaquinone-8) (rxn08336_c0), EC 1.3.3.1
   S-Dihydroorotate + Menaquinone 8 => Orotate + Menaquinol 8  (cytosol)
   Genes: O3K_16615

Naphthalene degradation
1. rxn04713 (rxn04713_c0), EC 2.8.3.-
   Succinyl-CoA + Naphthyl-2-methyl-succinic acid <=> Succinate + Naphthyl-2-methyl-succinyl-CoA  (cytosol)
   Genes: O3K_11765

Cyanoamino acid metabolism
1. (5-Glutamyl)-peptide:amino-acid 5-glutamyltransferase (rxn02791_c0), EC 2.3.2.2
   L-Glutamate + L-3-Cyanoalanine <=> H2O + gamma-Glutamyl-beta-cyanoalanine  (cytosol)
   Genes: O3K_09555 and O3K_01830 and O3K_09560

glycerol degradation I
1. glycerol transport in/out via diffusion reversible (rxn05581_c0)
   Glycerol [cytosol] <=> Glycerol [extracellular space]
   Genes: O3K_24230

Butirosin and neomycin biosynthesis
1. FMNH2:NAD+ oxidoreductase (rxn03974_c0), EC 1.5.1.-, 1.5.1.29, 1.5.1.39
   NADH + FMN + 2 H+ => NAD + FMNH2  (cytosol)
   Genes: O3K_16655

Teichoic acid biosynthesis
1. trans-hexaprenyltranstransferase (rxn03891_c0), EC 2.5.1.-, 2.5.1.30
   Isopentenyldiphosphate + all-trans-Hexaprenyl diphosphate => PPi + H+ + all-trans-Heptaprenyl diphosphate  (cytosol)
   Genes: O3K_03005

superpathway of phospholipid biosynthesis I (bacteria)
1. acyl-CoA:sn-glycerol-3-phosphate 1-O-acyltransferase (rxn10204_c0), EC 2.3.1.15
   Glycerol-3-phosphate + strcoa => CoA + 1-octadecanoyl-sn-glycerol 3-phosphate  (cytosol)
   Genes: O3K_23650 or (O3K_15110 and O3K_03655)

Carbon fixation in photosynthetic organisms
1. Sedoheptulose 1,7-bisphosphate D-glyceraldehyde-3-phosphate-lyase (rxn01334_c0), EC 4.1.2.-, 4.1.2.13
   Sedoheptulose 1,7-bisphosphate <=> Glycerone-phosphate + D-Erythrose4-phosphate  (cytosol)
   Genes: O3K_04845 or O3K_08960
2. D-Fructose 6-phosphate:D-glyceraldehyde-3-phosphate glycolaldehyde transferase (rxn00785_c0), EC 2.2.1.1
   D-fructose-6-phosphate + Glyceraldehyde3-phosphate <=> D-Xylulose5-phosphate + D-Erythrose4-phosphate  (cytosol)
   Genes: O3K_07125 and O3K_04775

Peptidoglycan Metabolism
1. Undecaprenyl-diphospho-N-acetylmuramoyl-(N-acetylglucosamine)- (rxn03406_c0), EC 6.3.1.2
   ATP + NH3 + Undecaprenyl-diphospho-N-acetylmuramoyl-(N-acetylglucosamine)-L-alanyl-D-glutamyl-L-lysyl-D-alanyl-D-alanine => ADP + Phosphate + H+ + Undecaprenyl-diphospho-N-acetylmuramoyl-(N-acetylglucosamine)-L-alanyl-D-glutaminyl-L-lysyl-D-alanyl-D-alanine  (cytosol)
   Genes: O3K_24530

Aminobenzoate degradation
1. Acylamide aminohydrolase (rxn03869_c0), EC 3.5.1.4
   H2O + Benzamide => NH3 + Benzoate  (cytosol)
   Genes: O3K_20365
2. 4-Nitrophenyl phosphate phosphohydrolase (rxn02166_c0), EC 3.1.3.1, 3.1.3.2, 3.1.3.41
   H2O + 4-Nitrophenyl phosphate => Phosphate + PNP  (cytosol)
   Genes: O3K_19595

Transport, periplasmatic
1. Uridine permease (rxn05199_c0)
   H+ [extracellular space] + Uridine [extracellular space] <=> H+ [cytosol] + Uridine [cytosol]
   Genes: O3K_04625
2. cellobiose transport via PEP:Pyr PTS (rxn05518_c0)
   Phosphoenolpyruvate [cytosol] + CELB [extracellular space] <=> Pyruvate [cytosol] + cellobiose 6-phoshate [cytosol]
   Genes: (O3K_12800 and O3K_12795) or O3K_12790

1,3-propanediol biosynthesis (engineered)
1. D-glucose transport in via proton symport (rxn05573_c0)
   D-Glucose [extracellular space] + H+ [extracellular space] <=> D-Glucose [cytosol] + H+ [cytosol]
   Genes: O3K_22155

Lipoic acid metabolism
1. ATP:lipoate adenylyltransferase (rxn07584_c0), EC 2.7.7.63
   ATP + Lipoate <=> PPi + Lipoyl-AMP  (cytosol)
   Genes: O3K_21615 and O3K_21610

superoxide radicals degradation
1. Superoxide:superoxide oxidoreductase (rxn00206_c0), EC 1.15.1.1
   2 H+ + 2 O2- => O2 + H2O2  (cytosol)
   Genes: O3K_24320 or O3K_11950 or O3K_12000

TCA cycle VII (acetate-producers)
1. FAD-dependent malate dehydrogenase (rxn08900_c0), EC 1.1.5.4, 1.1.99.16
   L-Malate + Ubiquinone-8 => Oxaloacetate + Ubiquinol-8  (cytosol)
   Genes: O3K_08395

glucose and glucose-1-phosphate degradation
1. D-Glucose-1-phosphate phosphohydrolase (rxn00221_c0), EC 3.1.3.10
   H2O + Glucose-1-phosphate => Phosphate + D-Glucose  (cytosol)
   Genes: O3K_16335

Polyketide sugar unit biosynthesis
1. dTDP-4-amino-4,6-dideoxy-D-glucose:2-oxoglutarate aminotransferase (rxn01999_c0), EC 2.6.1.33
   2-Oxoglutarate + dTDP-4-amino-4,6-dideoxy-D-glucose <=> L-Glutamate + dTDP-4-oxo-6-deoxy-D-glucose  (cytosol)
   Genes: O3K_24910

Tyrosine metabolism
1. Tyramine:oxygen oxidoreductase(deaminating)(flavin-containing) (rxn01715_c0), EC 1.4.3.21, 1.4.3.4, 1.4.3.6
   H2O + O2 + Tyramine => NH3 + H2O2 + 4-Hydroxyphenylacetaldehyde  (cytosol)
   Genes: O3K_13540

Oxidoreduction of electron transfer metabolites
1. NADH dehydrogenase (ubiquinone-8 & 3.5 protons) (rxn10122_c0), EC 1.6.5.3
   NADH [cytosol] + 4.5 H+ [cytosol] + Ubiquinone-8 [cytosol] <=> NAD [cytosol] + 3.5 H+ [extracellular space] + Ubiquinol-8 [cytosol]
   Genes: O3K_08100 and O3K_08115 and O3K_08070 and O3K_08095 and O3K_08085 and O3K_08110 and O3K_08060 and O3K_08105 and O3K_08080 and O3K_08090 and O3K_08075 and O3K_08065 and O3K_08120

rubber biosynthesis
1. Farnesyl diphosphate:Isopentenyl diphosphate farnesyl cistransferase (rxn03843_c0), EC 2.5.1.-
   Isopentenyldiphosphate + Farnesyldiphosphate => PPi + H+ + trans,trans,cis-Geranylgeranyl diphosphate  (cytosol)
   Genes: O3K_20700

Tryptophan metabolism
1. L-tryptophan indole-lyase (deaminating; pyruvate-forming) (rxn00473_c0), EC 4.1.99.1
   H2O + L-Tryptophan => NH3 + Pyruvate + indol  (cytosol)
   Genes: O3K_25305
2. Indole-3-acetamide amidohydrolase (rxn02222_c0), EC 3.5.1.4
   H2O + Indole-3-acetamide => NH3 + Indoleacetate  (cytosol)
   Genes: O3K_20365

Alanine and Aspartate Metabolism
1. D-Amino acid dehydrogenase (rxn08291_c0), EC 1.4.99.1
   H2O + FAD + H+ + D-Alanine <=> NH3 + Pyruvate + FADH2  (cytosol)
   Genes: O3K_14715

glycerol degradation V
1. Phosphoenolpyruvate:glycerone phosphotransferase (rxn00745_c0), EC 2.7.1.121
   Phosphoenolpyruvate + Glycerone <=> Pyruvate + Glycerone-phosphate  (cytosol)
   Genes: O3K_14670 or O3K_14670 or O3K_14670 or O3K_14665 or O3K_14670 or O3K_14660

heterolactic fermentation
1. rxn11040 (rxn11040_c0), EC 1.1.1.343, 1.1.1.44
   NAD + 6-Phospho-D-gluconate <=> NADH + CO2 + D-Ribulose5-phosphate  (cytosol)
   Genes: O3K_09270

ATP biosynthesis
1. F(1)-ATPase (rxn10042_c0), EC 3.6.3.14, 7.1.2.2
   ADP [cytosol] + Phosphate [cytosol] + 4 H+ [extracellular space] <=> H2O [cytosol] + ATP [cytosol] + 3 H+ [cytosol]
   Genes: O3K_25125 and O3K_25145 and O3K_25160 and O3K_25165 and O3K_25150 and O3K_25155

Carbohydrates and related molecules
1. 6-phospho-beta-glucosidase (rxn09992_c0)
   H2O + Salicin-6P => D-glucose-6-phosphate + Saligenin  (cytosol)
   Genes: O3K_25240 and O3K_12810 and O3K_04960
2. (R,R)-tartrate carboxy-lyase (D-glycerate-forming) (rxn01285_c0), EC 4.1.1.73
   H+ + Tartrate => CO2 + Glycerate  (cytosol)
   Genes: O3K_10950

adenosylcobalamin biosynthesis II (aerobic)
1. S-adenosyl-L-methionine:uroporphyrinogen-III C-methyltransferase (rxn05005_c0), EC 2.1.1.107
   S-Adenosyl-L-methionine + UroporphyrinogenIII <=> S-Adenosyl-homocysteine + H+ + Precorrin 1  (cytosol)
   Genes: O3K_02225
2. S-adenosyl-L-methionine:precorrin-1 C-methyltransferase (rxn05006_c0), EC 2.1.1.107
   S-Adenosyl-L-methionine + Precorrin 1 <=> S-Adenosyl-homocysteine + Precorrin 2  (cytosol)
   Genes: O3K_02225

D-Alanine metabolism
1. alanine racemase (rxn00283_c0), EC 5.1.1.1
   L-Alanine <=> D-Alanine  (cytosol)
   Genes: O3K_23590 and O3K_14710
2. D-AlanineD-Alanine ligase (ADP-forming) (rxn00851_c0), EC 6.3.2.4
   ATP + 2 D-Alanine => ADP + Phosphate + H+ + Ala-Ala  (cytosol)

superpathway of methylglyoxal degradation
1. D-lactate dehydrogenase (rxn08783_c0), EC 1.1.-.-, 1.1.2.4, 1.1.5.-
   D-Lactate + Ubiquinone-8 => Pyruvate + Ubiquinol-8  (cytosol)
   Genes: O3K_08780 and O3K_13570

aerobic respiration I (cytochrome c)
1. dihydronicotinamide adenine dinucleotide-coenzyme Q reductase (rxn08975_c0), EC 1.6.5.2, 1.6.5.3, 1.6.5.9
   NADH + H+ + Ubiquinone-8 => NAD + Ubiquinol-8  (cytosol)
   Genes: O3K_15015
2. fumarate reductase complex (i.e. FRD, involved in anaerobic respiration, repressed in aerobic respiration) (rxn09272_c0), EC 1.3.5.1, 1.3.99.1
   Succinate + Ubiquinone-8 <=> Fumarate + Ubiquinol-8  (cytosol)
   Genes: (O3K_22860 and O3K_18025) or (O3K_22875 and O3K_18030 and O3K_22870 and O3K_18035) or (O3K_18020 and O3K_22865 and O3K_22860 and O3K_18025)

ophiobolin F biosynthesis
1. geranylgeranyl-diphosphate:isopentenyl-diphosphate transtransferase (rxn05287_c0), EC 2.5.1.81
   Isopentenyldiphosphate + Geranylgeranyl diphosphate => PPi + H+ + pendp  (cytosol)
   Genes: O3K_03005

Synthesis and degradation of ketone bodies
1. (R)-3-Hydroxybutanoate:NAD+ oxidoreductase (rxn00992_c0), EC 1.1.1.30
   NAD + (R)-3-Hydroxybutanoate <=> NADH + H+ + Acetoacetate  (cytosol)
   Genes: O3K_05870

enterobacterial common antigen biosynthesis
1. UDP-N-acetyl-D-glucosamine:undecaprenyl-phosphate N-acetyl-D-glucosamine phosphotransferase (rxn08040_c0), EC 2.7.8.33
   UDP-N-acetylglucosamine + Undecaprenylphosphate <=> UMP + Undecaprenyl diphospho N-acetyl-glucosamine  (cytosol)
   Genes: O3K_24945

L-carnitine degradation I
1. Carnityl-CoA dehydratse (rxn08258_c0), EC 4.2.1.-, 4.2.1.149
   Carnitinyl-CoA <=> H2O + crotonobetainyl-CoA  (cytosol)
   Genes: O3K_21365
2. Carnitine/butyrobetaine antiporter (rxn10149_c0)
   Carnitine [extracellular space] + gamma-butyrobetaine [cytosol] <=> Carnitine [cytosol] + gamma-butyrobetaine [extracellular space]
   Genes: O3K_21345

Quinone Biosynthesis
1. PPTT (rxn03892_c0), EC 2.5.1.-, 2.5.1.33
   Isopentenyldiphosphate + pendp => PPi + H+ + all-trans-Hexaprenyl diphosphate  (cytosol)
   Genes: O3K_03005

Selenocompound metabolism
1. ATP:selenide, water phosphotransferase (rxn02569_c0), EC 2.7.9.3
   H2O + ATP + Selenide <=> Phosphate + AMP + 2 H+ + Selenophosphate  (cytosol)
   Genes: O3K_11140

pyruvate to cytochrome bo oxidase electron transfer
1. pyruvic (cytochrome b1) dehydrogenase (rxn09167_c0), EC 1.2.2.2, 1.2.5.1
   H2O + Pyruvate + Ubiquinone-8 => CO2 + Acetate + Ubiquinol-8  (cytosol)
   Genes: O3K_16990

long-chain fatty acid activation
1. acyl-coenzyme A ligase (rxn09449_c0), EC 6.2.1.3
   ATP + CoA + ocdca => PPi + AMP + H+ + strcoa  (cytosol)
   Genes: O3K_10925
2. acyl-coenzyme A ligase (rxn05736_c0), EC 6.2.1.3
   ATP + CoA + Myristic acid => PPi + AMP + H+ + Myristoyl-CoA  (cytosol)
   Genes: O3K_10925

Methionine and cysteine metabolism
1. O-Succinyl-L-homoserine succinate-lyase (adding cysteine) (rxn01816_c0), EC 2.5.1.48
   Succinate + H+ + Cystathionine <=> L-Cysteine + O-Succinyl-L-homoserine  (cytosol)
   Genes: O3K_24140

Valine, leucine, and isoleucine metabolism
1. 3-Hydroxy-2-methylpropanoate:NAD+ oxidoreductase (rxn01480_c0), EC 1.1.1.31
   NAD + 3-Hydroxyisobutyrate <=> NADH + H+ + 3-Oxo-2-methylpropanoate  (cytosol)
   Genes: O3K_07790 and O3K_24635
2. 3-isopropylmalate dehydrogenase (rxn13022_c0)
   NAD + 2-Isopropylmalate => NADH + CO2 + 4MOP  (cytosol)

Carbon fixation pathways in prokaryotes
1. Succinate:(acceptor) oxidoreductase (rxn00288_c0), EC 1.3.99.1
   Fumarate + FADH2 => FAD + Succinate + H+  (cytosol)
   Genes: O3K_18035 or O3K_18030 or (O3K_18025 and O3K_22865 and O3K_22860 and O3K_18020) or O3K_22875 or O3K_22870

superpathway of cytosolic glycolysis (plants), pyruvate dehydrogenase and TCA cycle
1. 2-Oxoglutarate dehydrogenase complex (rxn08094_c0), EC 1.2.1.M9, 1.2.4.2, 1.8.1.4
   NAD + CoA + 2-Oxoglutarate <=> NADH + CO2 + Succinyl-CoA  (cytosol)
   Genes: O3K_18015 or O3K_18010

Channel-type facilitator
1. potassium transport out via proton antiport (rxn05596_c0), EC 2.A.37.-.-
   H+ [extracellular space] + K+ [cytosol] <=> H+ [cytosol] + K+ [extracellular space]
   Genes: O3K_24620 or O3K_02555

Styrene degradation
1. AMID5 (rxn03839_c0), EC 3.5.1.4
   H2O + Acrylamide => NH3 + Acrylate  (cytosol)
   Genes: O3K_20365

trehalose biosynthesis I
1. UDPglucose:D-glucose-6-phosphate 1-alpha-D-glucosyltransferase (rxn00605_c0), EC 2.4.1.15
   UDP-glucose + D-glucose-6-phosphate <=> UDP + Trehalose 6-phosphate  (cytosol)
   Genes: O3K_10135

Nucleotide Metabolism
1. adenylate kinase (Inorganic triphosphate) (rxn10052_c0)
   AMP + Triphosphate <=> ADP + PPi  (cytosol)
   Genes: O3K_19120

arsenic detoxification (mammals)
1. arsenite transporter via uniport (rxn05507_c0)
   Arsenite [cytosol] <=> Arsenite [extracellular space]
   Genes: O3K_01405

superpathway of histidine, purine, and pyrimidine biosynthesis
1. (S)-dihydroorotate:quinone oxidoreductase (rxn08335_c0), EC 1.3.3.1, 1.3.5.2
   S-Dihydroorotate + Ubiquinone-8 => Orotate + Ubiquinol-8  (cytosol)
   Genes: O3K_16615

Respiration
1. Ferredoxin:NADP+ oxidoreductase (rxn05937_c0), EC 1.18.1.2
   NADP + H+ + Reducedferredoxin <=> NADPH + Oxidizedferredoxin  (cytosol)
   Genes: O3K_24245

sedoheptulose bisphosphate bypass
1. ATP:Sedoheptulose 7-phosphate 1-phosphotransferase (rxn01343_c0), EC 2.7.1.11
   ATP + Sedoheptulose7-phosphate <=> ADP + H+ + Sedoheptulose 1,7-bisphosphate  (cytosol)
   Genes: O3K_24285

Alternate Carbon
1. S-adenosyl-L-methionine:(E)-prop-1-ene-1,2,3-tricarboxylate 2'-O-methyltransferase (rxn04016_c0), EC 2.1.1.144
   S-Adenosyl-L-methionine + trans-Aconitate <=> S-Adenosyl-homocysteine + (E)-3-(Methoxycarbonyl)pent-2-enedioate  (cytosol)
   Genes: O3K_12885

superpathway of purine nucleotides de novo biosynthesis II
1. glycinamide ribonucleotide transformylase (rxn04783_c0), EC 2.1.2.-
   ATP + Formate + GAR => ADP + Phosphate + H+ + N-Formyl-GAR  (cytosol)
   Genes: O3K_10690

pentose phosphate pathway (oxidative branch) I
1. D-glucose-6-phosphate:NADP+ 1-oxidoreductase (rxn00604_c0), EC 1.1.1.363, 1.1.1.49
   NADP + D-glucose-6-phosphate <=> NADPH + H+ + 6-phospho-D-glucono-1-5-lactone  (cytosol)
   Genes: O3K_10675

beta-alanine biosynthesis II
1. Propanoate:CoA ligase (AMP-forming) (rxn00674_c0), EC 6.2.1.1, 6.2.1.17
   ATP + CoA + Propionate <=> PPi + AMP + H+ + Propionyl-CoA  (cytosol)
   Genes: O3K_19800

Fatty acid activation
1. fatty-acid--CoA ligase (octadecenoate) (rxn09448_c0)
   ATP + CoA + octadecenoate => PPi + AMP + Octadecenoyl-CoA  (cytosol)
   Genes: O3K_10925

L-leucine degradation I
1. 4-methyl-2-oxopentanoate:NAD+ oxidoreductase (CoA-mehtylpropanoylating) (rxn01207_c0), EC 1.2.1.25
   NAD + CoA + 4MOP => NADH + CO2 + Isovaleryl-CoA  (cytosol)

Fatty acid synthesis
1. b-ketoacyl synthetase (n-C18:1) (rxn10030_c0)
   15 NADPH + Acetyl-CoA + 22 H+ + 8 Malonyl-CoA => 7 H2O + 15 NADP + 9 CoA + 8 CO2 + octadecenoate  (cytosol)

Lipids
1. b-ketoacyl synthetase (n-C14:0) (rxn05744_c0)
   12 NADPH + Acetyl-CoA + 17 H+ + 6 Malonyl-CoA => 5 H2O + 12 NADP + 7 CoA + 6 CO2 + Myristic acid  (cytosol)

L-lysine biosynthesis I
1. L-Aspartate-4-semialdehyde hydro-lyase (adding pyruvate and cyclizing) (rxn01644_c0), EC 4.2.1.52
   Pyruvate + L-Aspartate4-semialdehyde => 2 H2O + H+ + Dihydrodipicolinate  (cytosol)